EMBL GEMs Acaricomes phytoseiuli DSM 14247: Reactions with no subsystem
Organism: Acaricomes phytoseiuli DSM 14247
18 reactions and 11 genes.

1. 4 carboxymuconolactone decarboxylase (CMLDC), EC 4.1.1.44
   4-Carboxymuconolactone => CO2 + H+ + 5-Oxo-4,5-dihydrofuran-2-acetate  (cytosol)

2. 3 hydroxyacyl CoA dehydratase  3 hydroxydodecanoyl CoA (ECOAH5_2)
   (S)-3-Hydroxydodecanoyl-CoA <=> H2O + Trans Dodec 2 enoyl CoA  (cytosol)
   Genes: WP_018135054.1 or WP_018135072.1

3. NAD(P)H-flavin oxidoreductase (FLDO), EC 1.5.1.39
   Reduced FMN + Nicotinamide adenine dinucleotide phosphate => FMN + H+ + Nicotinamide adenine dinucleotide phosphate - reduced  (cytosol)
   Genes: WP_018135316.1

4. 3 hydroxyacyl CoA dehydrogenase  acetoacetyl CoA (HACD1_2)
   Acetoacetyl-CoA + H+ + Nicotinamide adenine dinucleotide - reduced <=> Nicotinamide adenine dinucleotide + S 3 Hydroxybutyryl CoA  (cytosol)
   Genes: WP_018135071.1

5. 3 hydroxyacyl CoA dehydratase  3 hydroxybutanoyl CoA (ECOAH1_2)
   S 3 Hydroxybutyryl CoA <=> Crotonoyl-CoA + H2O  (cytosol)
   Genes: WP_018135054.1 or WP_018135072.1

6. Acetohydroxy acid isomeroreductase (KARA1i), EC 1.1.1.86
   (S)-2-Acetolactate + H+ + Nicotinamide adenine dinucleotide phosphate - reduced => (R)-2,3-Dihydroxy-3-methylbutanoate + Nicotinamide adenine dinucleotide phosphate  (cytosol)
   Genes: WP_018134744.1

7. 3-ketoacyl-CoA thiolase (KAT2), EC 2.3.1.9
   3-Oxohexanoyl-CoA + Coenzyme A => Acetyl-CoA + Butanoyl-CoA  (cytosol)
   Genes: WP_018134066.1 or WP_018135138.1

8. 3-ketoacyl-CoA thiolase (KAT3), EC 2.3.1.9
   3-Oxooctanoyl-CoA + Coenzyme A => Acetyl-CoA + Hexanoyl-CoA (n-C6:0CoA)  (cytosol)
   Genes: WP_018134066.1 or WP_018135138.1

9. 3-ketoacyl-CoA thiolase (KAT4), EC 2.3.1.9
   3-Oxodecanoyl-CoA + Coenzyme A => Acetyl-CoA + Octanoyl-CoA (n-C8:0CoA)  (cytosol)
   Genes: WP_018134066.1 or WP_018135138.1

10. 3-ketoacyl-CoA thiolase (KAT5), EC 2.3.1.9
   3-Oxododecanoyl-CoA + Coenzyme A => Acetyl-CoA + Decanoyl-CoA (n-C10:0CoA)  (cytosol)
   Genes: WP_018134066.1 or WP_018135138.1

11. 3-ketoacyl-CoA thiolase (KAT6), EC 2.3.1.9
   3-Oxotetradecanoyl-CoA + Coenzyme A => Acetyl-CoA + Dodecanoyl-CoA (n-C12:0CoA)  (cytosol)
   Genes: WP_018134066.1 or WP_018135138.1

12. 3-ketoacyl-CoA thiolase (KAT7), EC 2.3.1.9
   3-Oxohexadecanoyl-CoA + Coenzyme A => Acetyl-CoA + Tetradecanoyl-CoA (n-C14:0CoA)  (cytosol)
   Genes: WP_018134066.1 or WP_018135138.1

13. Nicotinate phosphoribosyltransferase (NCTPPRT)
   Nicotinate D-ribonucleotide + Diphosphate <=> H+ + Nicotinate + 5-Phospho-alpha-D-ribose 1-diphosphate  (cytosol)
   Genes: WP_051064544.1

14. Phosphoglycerate mutase (PGM_1), EC 5.4.2.12
   3-Phospho-D-glycerate <=> D-Glycerate 2-phosphate  (cytosol)
   Genes: WP_018135801.1

15. PPGKr, EC 3.1.3.9
   D-Glucose 6-phosphate + H2O => D-Glucose + Phosphate  (cytosol)
   Genes: WP_018134691.1

16. Phosphonate hydrogenase (periplasm) (PPTHpp)
   H2O + Phosphonate => H2 + Phosphate  (periplasm)
   Genes: WP_083906504.1

17. SCYSSL (SCYSSL_1)
   2 Reduced glutathione + S-Sulfo-L-cysteine <=> L-Cysteine + Oxidized glutathione + H+ + Sulfite  (cytosol)

18. Biomass reaction (Growth)
   0.000215957 10-Formyltetrahydrofolate + 0.497466 L-Alanine + 0.000215957 S-Adenosyl-L-methionine + 0.286451 L-Arginine + 0.233442 L-Asparagine + 0.233442 L-Aspartate + 52.4155 ATP + 0.00504062 Calcium + 0.00504062 Chloride + 0.000557809 Coenzyme A + 9.68419e-05 Co2+ + 0.129292 CTP + 0.000686609 Cu2+ + 0.0886878 L-Cysteine + 0.0253397 DATP + 0.0261638 DCTP + 0.0261638 DGTP + 0.0253397 DTTP + 0.000215957 Flavin adenine dinucleotide oxidized + 0.00650293 Fe2+ + 0.00756142 Fe3+ + 0.254849 L-Glutamine + 0.254849 L-Glutamate + 0.59329 Glycine + 0.208303 GTP + 47.0666 H2O + 0.0917461 L-Histidine + 0.281354 L-Isoleucine + 0.189029 Potassium + 0.436303 L-Leucine + 0.332324 L-Lysine + 0.148832 L-Methionine + 0.00840103 Magnesium + 0.000215957 5,10-Methylenetetrahydrofolate + 0.000669178 Mn2+ + 9.68419e-05 Menaquinol 8 + 0.00177318 Nicotinamide adenine dinucleotide + 0.000432883 Nicotinamide adenine dinucleotide phosphate + 0.179414 L-Phenylalanine + 0.214074 L-Proline + 0.000215957 Pyridoxal 5'-phosphate + 0.000215957 Riboflavin + 0.208977 L-Serine + 0.004201 Sulfate + 0.000215957 5,6,7,8-Tetrahydrofolate + 0.000215957 Thiamine diphosphate + 0.245675 L-Threonine + 0.0550478 L-Tryptophan + 0.133541 L-Tyrosine + 0.0968419 Undecaprenyl-diphospho-N-acetylmuramoyl-(N-acetylglucosamine)-L-ala-D-glu-meso-2,6-diaminopimeloyl-D-ala-D-ala + 0.139553 UTP + 0.409798 L-Valine + 0.000330231 Zinc => 52.2462 ADP + 52.2462 H+ + 52.242 Phosphate + 0.749462 Diphosphate  (cytosol)

Genes: WP_018135054.1, WP_018135072.1, WP_018135316.1, WP_018135071.1, WP_018134744.1, WP_018134066.1, WP_018135138.1, WP_051064544.1, WP_018135801.1, WP_018134691.1, WP_083906504.1